Glycine, serine and threonine metabolism in Sporobacter termitidis
Subsystem of 44749.0 (lanl/friendlyNets), a genome-scale metabolic model of Sporobacter termitidis. It holds 16 reactions and 27 genes.
The model file names no subsystems; reactions are grouped by the subsystem or pathway that their identifiers have in BiGG, VMH, KEGG or MetaCyc, so a group may be only a fragment of its pathway.

reaction | equation | compartment | EC | gene rule | PMID
rxn00337_c0: ATP:L-aspartate 4-phosphotransferase | ATP + L-Aspartate ⇌ 4-Phospho-L-aspartate + ADP | cytosol | 2.7.2.4 | SHI06270.1 | -
rxn01643_c0: L-Aspartate-4-semialdehyde:NADP+ oxidoreductase (phosphorylating) | NADPH + H+ + 4-Phospho-L-aspartate → NADP + Phosphate + L-Aspartate4-semialdehyde | cytosol | 1.2.1.11 | SHH49258.1 | -
rxn01301_c0: L-Homoserine:NAD+ oxidoreductase | L-Homoserine + NAD ⇌ NADH + H+ + L-Aspartate4-semialdehyde | cytosol | 1.1.1.3 | SHI06292.1 | -
rxn01302_c0: L-Homoserine:NADP+ oxidoreductase | NADP + L-Homoserine ⇌ NADPH + H+ + L-Aspartate4-semialdehyde | cytosol | 1.1.1.3 | SHI06292.1 | -
rxn01833_c0: Aminoacetone:oxygen oxidoreductase(deaminating)(flavin-containing) | Aminoacetone + H2O + O2 → 2-Oxopropanal + NH3 + H2O2 | cytosol | 1.4.3.21, 1.4.3.4 | SHI01892.1 | -
rxn01069_c0: O-phospho-L-homoserine phosphate-lyase (adding water;L-threonine-forming) | O-Phospho-L-homoserine + H2O → Phosphate + L-Threonine | cytosol | 4.2.3.1, 4.2.99.2 | SHH51294.1 | -
rxn00541_c0: L-threonine acetaldehyde-lyase (glycine-forming) | L-Threonine ⇌ Glycine + Acetaldehyde | cytosol | 4.1.2.5 | SHI18260.1 | -
rxn00692_c0: 5,10-Methylenetetrahydrofolate:glycine hydroxymethyltransferase | H2O + Glycine + 5-10-Methylenetetrahydrofolate ⇌ Tetrahydrofolate + L-Serine | cytosol | 2.1.2.1 | SHH93105.1 | -
rxn00165_c0: L-serine ammonia-lyase | L-Serine → NH3 + Pyruvate | cytosol | 4.2.1.13, 4.3.1.17, 4.3.1.19 | SHH55854.1 and SHH55854.1 | -
rxn01964_c0: L-serine hydro-lyase [adding 1-C-(indol-3-yl)glycerol 3-phosphate; L-tryptophan and glyceraldehyde-3-phosphate-forming] | L-Serine + Indoleglycerol phosphate → H2O + L-Tryptophan + Glyceraldehyde3-phosphate | cytosol | 4.2.1.20 | SHI21477.1 and SHI21485.1 | -
rxn15167_c0: L-serine hydro-lyase (adding homocysteine; L-cystathionine-forming) | L-Serine + Homocysteine → H2O + (2R)-2-azaniumyl-4-{[(2R)-2-azaniumyl-2-carboxylatoethyl]sulfanyl}butanoate | cytosol | 4.2.1.22 | - | -
rxn04142_c0: L-Allothreonine acetaldehyde-lyase | L-Allothreonine ⇌ Glycine + Acetaldehyde | cytosol | 4.1.2.48, 4.1.2.49, 4.1.2.5 | SHI18260.1 | -
rxn00274_c0: Acetyl-CoA:glycine C-acetyltransferase | Acetyl-CoA + Glycine → L-2-Amino-acetoacetate + CoA | cytosol | 2.3.1.29 | SHI12675.1 | -
rxn01101_c0: 3-Phospho-D-glycerate:NAD+ 2-oxidoreductase | NAD + 3-Phosphoglycerate ⇌ 3-Phosphonooxypyruvate + NADH + H+ | cytosol | 1.1.1.95 | SHI01420.1 or SHI10662.1 or SHI14618.1 | -
rxn02914_c0: 3-Phosphoserine:2-oxoglutarate aminotransferase | phosphoserine + 2-Oxoglutarate ⇌ L-Glutamate + 3-Phosphonooxypyruvate | cytosol | 2.6.1.52 | SHI10651.1 | -
rxn10770_c0: choline dehydrogenase | NAD + Choline ⇌ Betaine aldehyde + NADH + H+ | cytosol | 1.1.1.1 | SHH98162.1 or SHI21663.1 or SHH74179.1 or SHI03405.1 or SHH62469.1 or SHI12756.1 or SHI14931.1 or SHI16290.1 or SHI21667.1 or SHI12320.1 or SHI13359.1 or SHH87048.1 | -

Genes: SHH55854.1, SHI06270.1, SHH93105.1, SHI01892.1, SHI06292.1, SHH49258.1, SHH51294.1, SHI01420.1, SHI10662.1, SHI14618.1, SHI18260.1, SHH98162.1, SHI21663.1, SHH74179.1, SHI03405.1, SHH62469.1, SHI12756.1, SHI14931.1, SHI16290.1, SHI21667.1, SHI12320.1, SHI13359.1, SHH87048.1, SHI21477.1, SHI21485.1, SHI12675.1, SHI10651.1